A KEGG organism pathway
Organism: Polistes canadensis (Eukaryotes > Animals > Insects > Hymenoptera) (part 1 of 9)
The steps and any description are KEGG's general ones. This genome's genes are matched to them by orthology.

[Reaction sequence 1]
1. Acetyl-[acyl-carrier protein] + Malonyl-[acyl-carrier protein] <=> Acetoacetyl-[acp]. Acetyl-[acyl-carrier protein] + Malonyl-[acyl-carrier protein] <=> Acetoacetyl-[acp] + CO2 + Acyl-carrier protein (R04355, EC 2.3.1.179, 2.3.1.85). Catalysed by fatty acid synthase, animal type: FASN1 (106785473); 3-oxoacyl-[acyl-carrier-protein] synthase II: 106792864, 106793129.
2. Acetoacetyl-[acp] <=> (3R)-3-Hydroxybutanoyl-[acyl-carrier protein]. (3R)-3-Hydroxybutanoyl-[acyl-carrier protein] + NADP+ <=> Acetoacetyl-[acp] + NADPH + H+ (R04533, EC 2.3.1.85). Catalysed by fatty acid synthase, animal type: FASN1.
3. (3R)-3-Hydroxybutanoyl-[acyl-carrier protein] <=> But-2-enoyl-[acyl-carrier protein]. (3R)-3-Hydroxybutanoyl-[acyl-carrier protein] <=> But-2-enoyl-[acyl-carrier protein] + H2O (R04428, EC 2.3.1.85). Catalysed by fatty acid synthase, animal type: FASN1.
4. But-2-enoyl-[acyl-carrier protein] <=> Butyryl-[acp]. Butyryl-[acp] + NADP+ <=> But-2-enoyl-[acyl-carrier protein] + NADPH + H+ (R04430, EC 2.3.1.85, 1.3.1.-). Catalysed by fatty acid synthase, animal type: FASN1; mitochondrial enoyl-[acyl-carrier protein] reductase / trans-2-enoyl-CoA reductase: 106785618.
5. Butyryl-[acp] + Malonyl-[acyl-carrier protein] <=> 3-Oxohexanoyl-[acp]. Butyryl-[acp] + Malonyl-[acyl-carrier protein] <=> 3-Oxohexanoyl-[acp] + CO2 + Acyl-carrier protein (R04952, EC 2.3.1.179, 2.3.1.85). Catalysed by fatty acid synthase, animal type: FASN1; 3-oxoacyl-[acyl-carrier-protein] synthase II: 106792864, 106793129.
6. 3-Oxohexanoyl-[acp] <=> (3R)-3-Hydroxyhexanoyl-[acyl-carrier protein]. (3R)-3-Hydroxyhexanoyl-[acyl-carrier protein] + NADP+ <=> 3-Oxohexanoyl-[acp] + NADPH + H+ (R04953, EC 2.3.1.85). Catalysed by fatty acid synthase, animal type: FASN1.
7. (3R)-3-Hydroxyhexanoyl-[acyl-carrier protein] <=> trans-Hex-2-enoyl-[acp]. (3R)-3-Hydroxyhexanoyl-[acyl-carrier protein] <=> trans-Hex-2-enoyl-[acp] + H2O (R04954, EC 2.3.1.85). Catalysed by fatty acid synthase, animal type: FASN1.
8. trans-Hex-2-enoyl-[acp] <=> Hexanoyl-[acp]. Hexanoyl-[acp] + NADP+ <=> trans-Hex-2-enoyl-[acp] + NADPH + H+ (R04956, EC 2.3.1.85, 1.3.1.-). Catalysed by fatty acid synthase, animal type: FASN1; mitochondrial enoyl-[acyl-carrier protein] reductase / trans-2-enoyl-CoA reductase: 106785618.
9. Hexanoyl-[acp] + Malonyl-[acyl-carrier protein] <=> 3-Oxooctanoyl-[acp]. Hexanoyl-[acp] + Malonyl-[acyl-carrier protein] <=> 3-Oxooctanoyl-[acp] + CO2 + Acyl-carrier protein (R04957, EC 2.3.1.179, 2.3.1.85). Catalysed by fatty acid synthase, animal type: FASN1; 3-oxoacyl-[acyl-carrier-protein] synthase II: 106792864, 106793129.
10. 3-Oxooctanoyl-[acp] <=> (3R)-3-Hydroxyoctanoyl-[acyl-carrier protein]. (3R)-3-Hydroxyoctanoyl-[acyl-carrier protein] + NADP+ <=> 3-Oxooctanoyl-[acp] + NADPH + H+ (R04536, EC 2.3.1.85). Catalysed by fatty acid synthase, animal type: FASN1.
11. (3R)-3-Hydroxyoctanoyl-[acyl-carrier protein] <=> trans-Oct-2-enoyl-[acp]. (3R)-3-Hydroxyoctanoyl-[acyl-carrier protein] <=> trans-Oct-2-enoyl-[acp] + H2O (R04537, EC 2.3.1.85). Catalysed by fatty acid synthase, animal type: FASN1.
12. trans-Oct-2-enoyl-[acp] <=> Octanoyl-[acp]. Octanoyl-[acp] + NADP+ <=> trans-Oct-2-enoyl-[acp] + NADPH + H+ (R04959, EC 2.3.1.85, 1.3.1.-). Catalysed by fatty acid synthase, animal type: FASN1; mitochondrial enoyl-[acyl-carrier protein] reductase / trans-2-enoyl-CoA reductase: 106785618.
13. Octanoyl-[acp] + Malonyl-[acyl-carrier protein] <=> 3-Oxodecanoyl-[acp]. Octanoyl-[acp] + Malonyl-[acyl-carrier protein] <=> 3-Oxodecanoyl-[acp] + CO2 + Acyl-carrier protein (R04960, EC 2.3.1.179, 2.3.1.85). Catalysed by fatty acid synthase, animal type: FASN1; 3-oxoacyl-[acyl-carrier-protein] synthase II: 106792864, 106793129.
14. 3-Oxodecanoyl-[acp] <=> (3R)-3-Hydroxydecanoyl-[acyl-carrier protein]. (3R)-3-Hydroxydecanoyl-[acyl-carrier protein] + NADP+ <=> 3-Oxodecanoyl-[acp] + NADPH (R04534, EC 2.3.1.85). Catalysed by fatty acid synthase, animal type: FASN1.
15. (3R)-3-Hydroxydecanoyl-[acyl-carrier protein] <=> trans-Dec-2-enoyl-[acp]. (3R)-3-Hydroxydecanoyl-[acyl-carrier protein] <=> trans-Dec-2-enoyl-[acp] + H2O (R04535, EC 2.3.1.85). Catalysed by fatty acid synthase, animal type: FASN1.
16. trans-Dec-2-enoyl-[acp] <=> Decanoyl-[acp]. Decanoyl-[acp] + NADP+ <=> trans-Dec-2-enoyl-[acp] + NADPH + H+ (R04962, EC 2.3.1.85, 1.3.1.-). Catalysed by fatty acid synthase, animal type: FASN1; mitochondrial enoyl-[acyl-carrier protein] reductase / trans-2-enoyl-CoA reductase: 106785618.
17. Decanoyl-[acp] + Malonyl-[acyl-carrier protein] <=> 3-Oxododecanoyl-[acp]. Decanoyl-[acp] + Malonyl-[acyl-carrier protein] <=> 3-Oxododecanoyl-[acp] + CO2 + Acyl-carrier protein (R04963, EC 2.3.1.179, 2.3.1.85). Catalysed by fatty acid synthase, animal type: FASN1; 3-oxoacyl-[acyl-carrier-protein] synthase II: 106792864, 106793129.
18. 3-Oxododecanoyl-[acp] <=> (3R)-3-Hydroxydodecanoyl-[acyl-carrier protein]. (3R)-3-Hydroxydodecanoyl-[acyl-carrier protein] + NADP+ <=> 3-Oxododecanoyl-[acp] + NADPH + H+ (R04964, EC 2.3.1.85). Catalysed by fatty acid synthase, animal type: FASN1.
19. (3R)-3-Hydroxydodecanoyl-[acyl-carrier protein] <=> trans-Dodec-2-enoyl-[acp]. (3R)-3-Hydroxydodecanoyl-[acyl-carrier protein] <=> trans-Dodec-2-enoyl-[acp] + H2O (R04965, EC 2.3.1.85). Catalysed by fatty acid synthase, animal type: FASN1.
20. trans-Dodec-2-enoyl-[acp] <=> Dodecanoyl-[acyl-carrier protein]. Dodecanoyl-[acyl-carrier protein] + NADP+ <=> trans-Dodec-2-enoyl-[acp] + NADPH + H+ (R04725, EC 2.3.1.85, 1.3.1.-). Catalysed by fatty acid synthase, animal type: FASN1; mitochondrial enoyl-[acyl-carrier protein] reductase / trans-2-enoyl-CoA reductase: 106785618.
21. Dodecanoyl-[acyl-carrier protein] + Malonyl-[acyl-carrier protein] <=> 3-Oxotetradecanoyl-[acp]. Dodecanoyl-[acyl-carrier protein] + Malonyl-[acyl-carrier protein] <=> 3-Oxotetradecanoyl-[acp] + CO2 + Acyl-carrier protein (R04726, EC 2.3.1.179, 2.3.1.85). Catalysed by fatty acid synthase, animal type: FASN1; 3-oxoacyl-[acyl-carrier-protein] synthase II: 106792864, 106793129.
22. 3-Oxotetradecanoyl-[acp] <=> (3R)-3-Hydroxytetradecanoyl-[acyl-carrier protein]. (3R)-3-Hydroxytetradecanoyl-[acyl-carrier protein] + NADP+ <=> 3-Oxotetradecanoyl-[acp] + NADPH + H+ (R04566, EC 2.3.1.85). Catalysed by fatty acid synthase, animal type: FASN1.
23. (3R)-3-Hydroxytetradecanoyl-[acyl-carrier protein] <=> trans-Tetradec-2-enoyl-[acp]. (3R)-3-Hydroxytetradecanoyl-[acyl-carrier protein] <=> trans-Tetradec-2-enoyl-[acp] + H2O (R04568, EC 2.3.1.85). Catalysed by fatty acid synthase, animal type: FASN1.
24. trans-Tetradec-2-enoyl-[acp] <=> Tetradecanoyl-[acp]. Tetradecanoyl-[acp] + NADP+ <=> trans-Tetradec-2-enoyl-[acp] + NADPH + H+ (R04967, EC 2.3.1.85, 1.3.1.-). Catalysed by fatty acid synthase, animal type: FASN1; mitochondrial enoyl-[acyl-carrier protein] reductase / trans-2-enoyl-CoA reductase: 106785618.
25. Tetradecanoyl-[acp] + Malonyl-[acyl-carrier protein] <=> 3-Oxohexadecanoyl-[acp]. Tetradecanoyl-[acp] + Malonyl-[acyl-carrier protein] <=> 3-Oxohexadecanoyl-[acp] + CO2 + Acyl-carrier protein (R04968, EC 2.3.1.179, 2.3.1.85). Catalysed by fatty acid synthase, animal type: FASN1; 3-oxoacyl-[acyl-carrier-protein] synthase II: 106792864, 106793129.
26. 3-Oxohexadecanoyl-[acp] <=> (3R)-3-Hydroxypalmitoyl-[acyl-carrier protein]. (3R)-3-Hydroxypalmitoyl-[acyl-carrier protein] + NADP+ <=> 3-Oxohexadecanoyl-[acp] + NADPH + H+ (R04543, EC 2.3.1.85). Catalysed by fatty acid synthase, animal type: FASN1.
27. (3R)-3-Hydroxypalmitoyl-[acyl-carrier protein] <=> trans-Hexadec-2-enoyl-[acp]. (3R)-3-Hydroxypalmitoyl-[acyl-carrier protein] <=> trans-Hexadec-2-enoyl-[acp] + H2O (R04544, EC 2.3.1.85). Catalysed by fatty acid synthase, animal type: FASN1.
28. trans-Hexadec-2-enoyl-[acp] <=> Hexadecanoyl-[acp]. Hexadecanoyl-[acp] + NADP+ <=> trans-Hexadec-2-enoyl-[acp] + NADPH + H+ (R04970, EC 2.3.1.85, 1.3.1.-). Catalysed by fatty acid synthase, animal type: FASN1; mitochondrial enoyl-[acyl-carrier protein] reductase / trans-2-enoyl-CoA reductase: 106785618.

[Reaction sequence 2 (genes listed for only part of it)]
1. Palmitoyl-CoA <=> trans-Hexadec-2-enoyl-CoA. Palmitoyl-CoA + FAD <=> trans-Hexadec-2-enoyl-CoA + FADH2 (R01279, EC 1.3.3.6, 1.3.8.7, 1.3.8.9). Catalysed by acyl-CoA oxidase: 106784906, ACOX1 (106792167); acyl-CoA dehydrogenase: Mcad (106790593); very long chain acyl-CoA dehydrogenase: Acadvl (106788263).
2. trans-Hexadec-2-enoyl-CoA <=> (S)-3-Hydroxyhexadecanoyl-CoA. (S)-3-Hydroxyhexadecanoyl-CoA <=> trans-Hexadec-2-enoyl-CoA + H2O (R04738, EC 4.2.1.17). Catalysed by enoyl-CoA hydratase: Echs1 (106793617); enoyl-CoA hydratase / long-chain 3-hydroxyacyl-CoA dehydrogenase: Mtpalpha (106784609).
3. (S)-3-Hydroxyhexadecanoyl-CoA <=> 3-Oxopalmitoyl-CoA. (S)-3-Hydroxyhexadecanoyl-CoA + NAD+ <=> 3-Oxopalmitoyl-CoA + NADH + H+ (R04737, EC 1.1.1.211). Catalysed by enoyl-CoA hydratase / long-chain 3-hydroxyacyl-CoA dehydrogenase: Mtpalpha.
4. 3-Oxopalmitoyl-CoA <=> Tetradecanoyl-CoA + Acetyl-CoA. Tetradecanoyl-CoA + Acetyl-CoA <=> CoA + 3-Oxopalmitoyl-CoA (R03991, EC 2.3.1.16). Catalysed by acetyl-CoA acyltransferase 2: yip2 (106790332); acetyl-CoA acyltransferase: Mtpbeta (106791916).
5. Tetradecanoyl-CoA <=> trans-Tetradec-2-enoyl-CoA. Tetradecanoyl-CoA + FAD <=> trans-Tetradec-2-enoyl-CoA + FADH2 (R03990, EC 1.3.3.6, 1.3.8.7, 1.3.8.9). Catalysed by acyl-CoA oxidase: 106784906, ACOX1; acyl-CoA dehydrogenase: Mcad; very long chain acyl-CoA dehydrogenase: Acadvl.
6. trans-Tetradec-2-enoyl-CoA <=> (S)-3-Hydroxytetradecanoyl-CoA. (S)-3-Hydroxytetradecanoyl-CoA <=> trans-Tetradec-2-enoyl-CoA + H2O (R04740, EC 4.2.1.17). Catalysed by enoyl-CoA hydratase: Echs1; enoyl-CoA hydratase / long-chain 3-hydroxyacyl-CoA dehydrogenase: Mtpalpha.
7. (S)-3-Hydroxytetradecanoyl-CoA <=> 3-Oxotetradecanoyl-CoA. (S)-3-Hydroxytetradecanoyl-CoA + NAD+ <=> 3-Oxotetradecanoyl-CoA + NADH (R04739, EC 1.1.1.211). Catalysed by enoyl-CoA hydratase / long-chain 3-hydroxyacyl-CoA dehydrogenase: Mtpalpha.
8. 3-Oxotetradecanoyl-CoA <=> Lauroyl-CoA + Acetyl-CoA. Lauroyl-CoA + Acetyl-CoA <=> CoA + 3-Oxotetradecanoyl-CoA (R03858, EC 2.3.1.16). Catalysed by acetyl-CoA acyltransferase 2: yip2; acetyl-CoA acyltransferase: Mtpbeta.
9. Lauroyl-CoA <=> 2-trans-Dodecenoyl-CoA. Lauroyl-CoA + FAD <=> 2-trans-Dodecenoyl-CoA + FADH2 (R03857, EC 1.3.3.6, 1.3.8.7). Catalysed by acyl-CoA oxidase: 106784906, ACOX1; acyl-CoA dehydrogenase: Mcad.
10. 2-trans-Dodecenoyl-CoA <=> (S)-3-Hydroxydodecanoyl-CoA. (S)-3-Hydroxydodecanoyl-CoA <=> 2-trans-Dodecenoyl-CoA + H2O (R04170, EC 4.2.1.17). Catalysed by enoyl-CoA hydratase: Echs1; enoyl-CoA hydratase / long-chain 3-hydroxyacyl-CoA dehydrogenase: Mtpalpha.
11. (S)-3-Hydroxydodecanoyl-CoA <=> 3-Oxododecanoyl-CoA. (S)-3-Hydroxydodecanoyl-CoA + NAD+ <=> 3-Oxododecanoyl-CoA + NADH + H+ (R04741, EC 1.1.1.211). Catalysed by enoyl-CoA hydratase / long-chain 3-hydroxyacyl-CoA dehydrogenase: Mtpalpha.
12. 3-Oxododecanoyl-CoA <=> Decanoyl-CoA + Acetyl-CoA. Decanoyl-CoA + Acetyl-CoA <=> CoA + 3-Oxododecanoyl-CoA (R04742, EC 2.3.1.16). Catalysed by acetyl-CoA acyltransferase 2: yip2; acetyl-CoA acyltransferase: Mtpbeta.
13. Decanoyl-CoA <=> trans-Dec-2-enoyl-CoA. Decanoyl-CoA + FAD <=> trans-Dec-2-enoyl-CoA + FADH2 (R04754, EC 1.3.3.6, 1.3.8.7). Catalysed by acyl-CoA oxidase: 106784906, ACOX1; acyl-CoA dehydrogenase: Mcad.
14. trans-Dec-2-enoyl-CoA <=> (S)-Hydroxydecanoyl-CoA. (S)-Hydroxydecanoyl-CoA <=> trans-Dec-2-enoyl-CoA + H2O (R04744, EC 4.2.1.17). Catalysed by enoyl-CoA hydratase: Echs1; enoyl-CoA hydratase / long-chain 3-hydroxyacyl-CoA dehydrogenase: Mtpalpha.
15. (S)-Hydroxydecanoyl-CoA <=> 3-Oxodecanoyl-CoA. (S)-Hydroxydecanoyl-CoA + NAD+ <=> 3-Oxodecanoyl-CoA + NADH + H+ (R04743, EC 1.1.1.211). Catalysed by enoyl-CoA hydratase / long-chain 3-hydroxyacyl-CoA dehydrogenase: Mtpalpha.
16. 3-Oxodecanoyl-CoA <=> Octanoyl-CoA + Acetyl-CoA. Octanoyl-CoA + Acetyl-CoA <=> CoA + 3-Oxodecanoyl-CoA (R03778, EC 2.3.1.16). Catalysed by acetyl-CoA acyltransferase 2: yip2; acetyl-CoA acyltransferase: Mtpbeta.
17. Octanoyl-CoA <=> trans-Oct-2-enoyl-CoA. Octanoyl-CoA + FAD <=> trans-Oct-2-enoyl-CoA + FADH2 (R03777, EC 1.3.3.6, 1.3.8.7). Catalysed by acyl-CoA oxidase: 106784906, ACOX1; acyl-CoA dehydrogenase: Mcad.
18. trans-Oct-2-enoyl-CoA <=> (S)-3-Hydroxyoctanoyl-CoA. (S)-3-Hydroxyoctanoyl-CoA <=> trans-Oct-2-enoyl-CoA + H2O (R04746, EC 4.2.1.17). Catalysed by enoyl-CoA hydratase: Echs1; enoyl-CoA hydratase / long-chain 3-hydroxyacyl-CoA dehydrogenase: Mtpalpha.
19. (S)-3-Hydroxyoctanoyl-CoA <=> 3-Oxooctanoyl-CoA. (S)-3-Hydroxyoctanoyl-CoA + NAD+ <=> 3-Oxooctanoyl-CoA + NADH + H+ (R04745, EC 1.1.1.211). Catalysed by enoyl-CoA hydratase / long-chain 3-hydroxyacyl-CoA dehydrogenase: Mtpalpha.
20. 3-Oxooctanoyl-CoA <=> Hexanoyl-CoA + Acetyl-CoA. Hexanoyl-CoA + Acetyl-CoA <=> CoA + 3-Oxooctanoyl-CoA (R04747, EC 2.3.1.16). Catalysed by acetyl-CoA acyltransferase 2: yip2; acetyl-CoA acyltransferase: Mtpbeta.
21. Hexanoyl-CoA <=> trans-Hex-2-enoyl-CoA. Hexanoyl-CoA + FAD <=> trans-Hex-2-enoyl-CoA + FADH2 (R04751, EC 1.3.3.6, 1.3.8.1, 1.3.8.5, 1.3.8.7). Catalysed by acyl-CoA oxidase: 106784906, ACOX1; butyryl-CoA dehydrogenase: Arc42 (106793225); acyl-CoA dehydrogenase: Mcad; short-chain 2-methylacyl-CoA dehydrogenase: 106790286.
22. trans-Hex-2-enoyl-CoA <=> (S)-Hydroxyhexanoyl-CoA. (S)-Hydroxyhexanoyl-CoA <=> trans-Hex-2-enoyl-CoA + H2O (R04749, EC 4.2.1.17). Catalysed by enoyl-CoA hydratase: Echs1; enoyl-CoA hydratase / long-chain 3-hydroxyacyl-CoA dehydrogenase: Mtpalpha.
23. (S)-Hydroxyhexanoyl-CoA <=> 3-Oxohexanoyl-CoA. (S)-Hydroxyhexanoyl-CoA + NAD+ <=> 3-Oxohexanoyl-CoA + NADH + H+ (R04748, EC 1.1.1.211). Catalysed by enoyl-CoA hydratase / long-chain 3-hydroxyacyl-CoA dehydrogenase: Mtpalpha.
24. 3-Oxohexanoyl-CoA <=> Butanoyl-CoA + Acetyl-CoA. Acetyl-CoA + Butanoyl-CoA <=> CoA + 3-Oxohexanoyl-CoA (R01177, EC 2.3.1.16, 2.3.1.9). Catalysed by acetyl-CoA C-acetyltransferase: Acat2 (106787107), Acat1 (106791775); acetyl-CoA acyltransferase 2: yip2; acetyl-CoA acyltransferase: Mtpbeta.
25. Butanoyl-CoA <=> Crotonoyl-CoA. Butanoyl-CoA + FAD <=> FADH2 + Crotonoyl-CoA (R01175, EC 1.3.3.6, 1.3.8.1, 1.3.8.7). Catalysed by acyl-CoA oxidase: 106784906, ACOX1; butyryl-CoA dehydrogenase: Arc42; acyl-CoA dehydrogenase: Mcad; short-chain 2-methylacyl-CoA dehydrogenase: 106790286.
26. Crotonoyl-CoA <=> (S)-3-Hydroxybutanoyl-CoA. (S)-3-Hydroxybutanoyl-CoA <=> Crotonoyl-CoA + H2O (R03026, EC 4.2.1.17). Catalysed by enoyl-CoA hydratase: Echs1; enoyl-CoA hydratase / long-chain 3-hydroxyacyl-CoA dehydrogenase: Mtpalpha.
27. (S)-3-Hydroxybutanoyl-CoA <=> Acetoacetyl-CoA. Reaction R01975. No gene is listed for this step.
28. Acetoacetyl-CoA <=> Acetyl-CoA. 2 Acetyl-CoA <=> CoA + Acetoacetyl-CoA (R00238, EC 2.3.1.16, 2.3.1.9). Catalysed by acetyl-CoA C-acetyltransferase: Acat2, Acat1; acetyl-CoA acyltransferase 2: yip2; acetyl-CoA acyltransferase: Mtpbeta.

[Reaction sequence 3]
1. Acyl-CoA + Acetyl-CoA => 3-Oxoacyl-CoA. Acyl-CoA + Acetyl-CoA <=> CoA + 3-Oxoacyl-CoA (R00391, EC 2.3.1.16). Catalysed by acetyl-CoA acyltransferase 2: yip2; acetyl-CoA acyltransferase: Mtpbeta.
2. 3-Oxoacyl-CoA => (3S)-3-Hydroxyacyl-CoA. (3S)-3-Hydroxyacyl-CoA + NAD+ <=> 3-Oxoacyl-CoA + NADH + H+ (R01778, EC 1.1.1.211). Catalysed by enoyl-CoA hydratase / long-chain 3-hydroxyacyl-CoA dehydrogenase: Mtpalpha.
3. (3S)-3-Hydroxyacyl-CoA => trans-2,3-Dehydroacyl-CoA. (3S)-3-Hydroxyacyl-CoA <=> trans-2,3-Dehydroacyl-CoA + H2O (R02685, EC 4.2.1.17). Catalysed by enoyl-CoA hydratase: Echs1; enoyl-CoA hydratase / long-chain 3-hydroxyacyl-CoA dehydrogenase: Mtpalpha.
4. trans-2,3-Dehydroacyl-CoA => Acyl-CoA. Acyl-CoA + NADP+ <=> trans-2,3-Dehydroacyl-CoA + NADPH + H+ (R07162, EC 1.3.1.38). Catalysed by mitochondrial enoyl-[acyl-carrier protein] reductase / trans-2-enoyl-CoA reductase: 106785618.
5. From the substrate of step 1: Butanoyl-CoA + Acetyl-CoA <=> 3-Oxohexanoyl-CoA. Reaction R01177 (Acat2, Acat1, yip2, Mtpbeta), as in step 24 of reaction sequence 2.
6. 3-Oxohexanoyl-CoA <=> (S)-Hydroxyhexanoyl-CoA. Reaction R04748 (Mtpalpha), as in step 23 of reaction sequence 2.
7. (S)-Hydroxyhexanoyl-CoA <=> trans-Hex-2-enoyl-CoA. Reaction R04749 (Echs1, Mtpalpha), as in step 22 of reaction sequence 2.
8. trans-Hex-2-enoyl-CoA <=> Hexanoyl-CoA. trans-Hex-2-enoyl-CoA + NADPH + H+ <=> Hexanoyl-CoA + NADP+ (R06985, EC 1.3.1.38). Catalysed by mitochondrial enoyl-[acyl-carrier protein] reductase / trans-2-enoyl-CoA reductase: 106785618.
9. Hexanoyl-CoA + Acetyl-CoA <=> 3-Oxooctanoyl-CoA. Reaction R04747 (yip2, Mtpbeta), as in step 20 of reaction sequence 2.
10. 3-Oxooctanoyl-CoA <=> (S)-3-Hydroxyoctanoyl-CoA. Reaction R04745 (Mtpalpha), as in step 19 of reaction sequence 2.
11. (S)-3-Hydroxyoctanoyl-CoA <=> trans-Oct-2-enoyl-CoA. Reaction R04746 (Echs1, Mtpalpha), as in step 18 of reaction sequence 2.
12. trans-Oct-2-enoyl-CoA <=> Octanoyl-CoA. Octanoyl-CoA + NADP+ <=> trans-Oct-2-enoyl-CoA + NADPH + H+ (R03776, EC 1.3.1.38). Catalysed by mitochondrial enoyl-[acyl-carrier protein] reductase / trans-2-enoyl-CoA reductase: 106785618.
13. Octanoyl-CoA + Acetyl-CoA <=> 3-Oxodecanoyl-CoA. Reaction R03778 (yip2, Mtpbeta), as in step 16 of reaction sequence 2.
14. 3-Oxodecanoyl-CoA <=> (S)-Hydroxydecanoyl-CoA. Reaction R04743 (Mtpalpha), as in step 15 of reaction sequence 2.
15. (S)-Hydroxydecanoyl-CoA <=> trans-Dec-2-enoyl-CoA. Reaction R04744 (Echs1, Mtpalpha), as in step 14 of reaction sequence 2.
16. trans-Dec-2-enoyl-CoA <=> Decanoyl-CoA. Decanoyl-CoA + NADP+ <=> trans-Dec-2-enoyl-CoA + NADPH + H+ (R04753, EC 1.3.1.38). Catalysed by mitochondrial enoyl-[acyl-carrier protein] reductase / trans-2-enoyl-CoA reductase: 106785618.
17. Decanoyl-CoA + Acetyl-CoA <=> 3-Oxododecanoyl-CoA. Reaction R04742 (yip2, Mtpbeta), as in step 12 of reaction sequence 2.
18. 3-Oxododecanoyl-CoA <=> (S)-3-Hydroxydodecanoyl-CoA. Reaction R04741 (Mtpalpha), as in step 11 of reaction sequence 2.
19. (S)-3-Hydroxydodecanoyl-CoA <=> 2-trans-Dodecenoyl-CoA. Reaction R04170 (Echs1, Mtpalpha), as in step 10 of reaction sequence 2.
20. 2-trans-Dodecenoyl-CoA <=> Lauroyl-CoA. Lauroyl-CoA + NADP+ <=> 2-trans-Dodecenoyl-CoA + NADPH + H+ (R03856, EC 1.3.1.38). Catalysed by mitochondrial enoyl-[acyl-carrier protein] reductase / trans-2-enoyl-CoA reductase: 106785618.
21. Lauroyl-CoA + Acetyl-CoA <=> 3-Oxotetradecanoyl-CoA. Reaction R03858 (yip2, Mtpbeta), as in step 8 of reaction sequence 2.
22. 3-Oxotetradecanoyl-CoA <=> (S)-3-Hydroxytetradecanoyl-CoA. Reaction R04739 (Mtpalpha), as in step 7 of reaction sequence 2.
23. (S)-3-Hydroxytetradecanoyl-CoA <=> trans-Tetradec-2-enoyl-CoA. Reaction R04740 (Echs1, Mtpalpha), as in step 6 of reaction sequence 2.
24. trans-Tetradec-2-enoyl-CoA <=> Tetradecanoyl-CoA. Tetradecanoyl-CoA + NADP+ <=> trans-Tetradec-2-enoyl-CoA + NADPH + H+ (R03989, EC 1.3.1.38). Catalysed by mitochondrial enoyl-[acyl-carrier protein] reductase / trans-2-enoyl-CoA reductase: 106785618.
25. Tetradecanoyl-CoA + Acetyl-CoA <=> 3-Oxopalmitoyl-CoA. Reaction R03991 (yip2, Mtpbeta), as in step 4 of reaction sequence 2.
26. 3-Oxopalmitoyl-CoA <=> (S)-3-Hydroxyhexadecanoyl-CoA. Reaction R04737 (Mtpalpha), as in step 3 of reaction sequence 2.
27. (S)-3-Hydroxyhexadecanoyl-CoA <=> trans-Hexadec-2-enoyl-CoA. Reaction R04738 (Echs1, Mtpalpha), as in step 2 of reaction sequence 2.
28. trans-Hexadec-2-enoyl-CoA <=> Palmitoyl-CoA. Palmitoyl-CoA + NADP+ <=> trans-Hexadec-2-enoyl-CoA + NADPH + H+ (R01278, EC 1.3.1.38). Catalysed by mitochondrial enoyl-[acyl-carrier protein] reductase / trans-2-enoyl-CoA reductase: 106785618.

[Reaction sequence 4]
1. Dolichyl phosphate <=> N-Acetyl-D-glucosaminyldiphosphodolichol. UDP-N-acetyl-alpha-D-glucosamine + Dolichyl phosphate <=> UMP + N-Acetyl-D-glucosaminyldiphosphodolichol (R05969, EC 2.7.8.15). Catalysed by UDP-N-acetylglucosamine--dolichyl-phosphate N-acetylglucosaminephosphotransferase: Alg7 (106792037).
2. N-Acetyl-D-glucosaminyldiphosphodolichol <=> N,N'-Chitobiosyldiphosphodolichol. UDP-N-acetyl-D-glucosamine + N-Acetyl-D-glucosaminyldiphosphodolichol <=> UDP + N,N'-Chitobiosyldiphosphodolichol (R05970, EC 2.4.1.141). Catalysed by beta-1,4-N-acetylglucosaminyltransferase: Alg13 (106786926); beta-1,4-N-acetylglucosaminyltransferase: Alg14 (106789628).
3. N,N'-Chitobiosyldiphosphodolichol <=> (GlcNAc)2 (Man)1 (PP-Dol)1. GDP-D-mannose + N,N'-Chitobiosyldiphosphodolichol <=> GDP + G00003 (R05972, EC 2.4.1.142). Catalysed by beta-1,4-mannosyltransferase: Alg1 (106793480).
4. (GlcNAc)2 (Man)1 (PP-Dol)1 <=> (GlcNAc)2 (Man)2 (PP-Dol)1. GDP-D-mannose + G00003 <=> GDP + G00004 (R05973, EC 2.4.1.132). Catalysed by alpha-1,3/alpha-1,6-mannosyltransferase: Alg2 (106784395).
5. (GlcNAc)2 (Man)2 (PP-Dol)1 <=> (GlcNAc)2 (Man)3 (PP-Dol)1. GDP-D-mannose + G00004 <=> GDP + G00005 (R06238, EC 2.4.1.257). Catalysed by alpha-1,3/alpha-1,6-mannosyltransferase: Alg2.
6. (GlcNAc)2 (Man)3 (PP-Dol)1 <=> (GlcNAc)2 (Man)4 (PP-Dol)1. G00005 + GDP-D-mannose <=> G10526 + GDP (R06127, EC 2.4.1.131). Catalysed by alpha-1,2-mannosyltransferase: Alg11 (106790948).
7. (GlcNAc)2 (Man)4 (PP-Dol)1 <=> (GlcNAc)2 (Man)5 (PP-Dol)1. G10526 + GDP-D-mannose <=> G00006 + GDP (R06128, EC 2.4.1.131). Catalysed by alpha-1,2-mannosyltransferase: Alg11.
8. (GlcNAc)2 (Man)5 (PP-Dol)1 <=> (GlcNAc)2 (Man)6 (PP-Dol)1. Dolichyl phosphate D-mannose + G00006 <=> Dolichyl phosphate + G10595 (R06258, EC 2.4.1.258). Catalysed by alpha-1,3-mannosyltransferase: Alg3 (106784472).
9. (GlcNAc)2 (Man)6 (PP-Dol)1 <=> (GlcNAc)2 (Man)7 (PP-Dol)1. Dolichyl phosphate D-mannose + G10595 <=> Dolichyl phosphate + G10596 (R06259, EC 2.4.1.259). Catalysed by alpha-1,2-mannosyltransferase: Alg9 (106793272).
10. (GlcNAc)2 (Man)7 (PP-Dol)1 <=> (GlcNAc)2 (Man)8 (PP-Dol)1. Dolichyl phosphate D-mannose + G10596 <=> Dolichyl phosphate + G10597 (R06260, EC 2.4.1.260). Catalysed by alpha-1,6-mannosyltransferase: Alg12 (106788943).
11. (GlcNAc)2 (Man)8 (PP-Dol)1 <=> (GlcNAc)2 (Man)9 (PP-Dol)1. Dolichyl phosphate D-mannose + G10597 <=> Dolichyl phosphate + G00007 (R06261, EC 2.4.1.261). Catalysed by alpha-1,2-mannosyltransferase: Alg9.
12. From the substrate of step 1: Dolichyl phosphate <=> Dolichyl beta-D-glucosyl phosphate. UDP-glucose + Dolichyl phosphate <=> UDP + Dolichyl beta-D-glucosyl phosphate (R01005, EC 2.4.1.117). Catalysed by dolichyl-phosphate beta-glucosyltransferase: wol (106790592).
13. Dolichyl beta-D-glucosyl phosphate + (GlcNAc)2 (Man)9 (PP-Dol)1 <=> (Glc)1 (GlcNAc)2 (Man)9 (PP-Dol)1. Dolichyl D-glucosyl phosphate + G00007 <=> Dolichyl phosphate + G10598 (R06262, EC 2.4.1.267). Catalysed by alpha-1,3-glucosyltransferase: 106785522.
14. (Glc)1 (GlcNAc)2 (Man)9 (PP-Dol)1 <=> (Glc)2 (GlcNAc)2 (Man)9 (PP-Dol)1. Dolichyl D-glucosyl phosphate + G10598 <=> Dolichyl phosphate + G10599 (R06263, EC 2.4.1.265). Catalysed by alpha-1,3-glucosyltransferase: xit (106785947).
15. (Glc)2 (GlcNAc)2 (Man)9 (PP-Dol)1 <=> (Glc)3 (GlcNAc)2 (Man)9 (PP-Dol)1. Dolichyl D-glucosyl phosphate + G10599 <=> Dolichyl phosphate + G00008 (R06264, EC 2.4.1.256). Catalysed by alpha-1,2-glucosyltransferase: Alg10 (106786294).

[Reaction sequence 5]
1. Acetyl-CoA + Oxaloacetate <=> Citrate. Citrate + CoA <=> Acetyl-CoA + H2O + Oxaloacetate (R00351, EC 2.3.3.1). Catalysed by citrate synthase: 106785699, kdn (106788830).
2. Citrate <=> Isocitrate. Citrate <=> cis-Aconitate + H2O (R01325, EC 4.2.1.3). Catalysed by aconitate hydratase: 106789177, 106791048. Then: Isocitrate <=> cis-Aconitate + H2O (R01900, EC 4.2.1.3). Catalysed by aconitate hydratase: 106789177, 106791048. Alternatively: Citrate <=> Isocitrate (R01324, EC 4.2.1.3). Catalysed by aconitate hydratase: 106789177, 106791048.
3. Isocitrate <=> 2-Oxoglutarate. Isocitrate + NADP+ <=> Oxalosuccinate + NADPH + H+ (R01899, EC 1.1.1.42). Catalysed by isocitrate dehydrogenase: Idh (106785117). Then: Oxalosuccinate <=> 2-Oxoglutarate + CO2 (R00268, EC 1.1.1.42). Catalysed by isocitrate dehydrogenase: Idh. Alternatively: Isocitrate + NADP+ <=> 2-Oxoglutarate + CO2 + NADPH + H+ (R00267, EC 1.1.1.42). Catalysed by isocitrate dehydrogenase: Idh. Alternatively: Isocitrate + NAD+ <=> 2-Oxoglutarate + CO2 + NADH + H+ (R00709, EC 1.1.1.41). Catalysed by isocitrate dehydrogenase (NAD+): Idh3g (106788430), Idh3a (106790443), Idh3b (106791771).
4. 2-Oxoglutarate + Enzyme N6-(lipoyl)lysine => [Dihydrolipoyllysine-residue succinyltransferase] S-succinyldihydrolipoyllysine. 2-Oxoglutarate + Thiamin diphosphate <=> 3-Carboxy-1-hydroxypropyl-ThPP + CO2 (R00621, EC 1.2.4.2). Catalysed by 2-oxoglutarate dehydrogenase E1 component: Nc73EF (106792077). Then: 3-Carboxy-1-hydroxypropyl-ThPP + Enzyme N6-(lipoyl)lysine <=> [Dihydrolipoyllysine-residue succinyltransferase] S-succinyldihydrolipoyllysine + Thiamin diphosphate (R03316, EC 1.2.4.2). Catalysed by 2-oxoglutarate dehydrogenase E1 component: Nc73EF. Alternatively: 2-Oxoglutarate + Enzyme N6-(lipoyl)lysine <=> [Dihydrolipoyllysine-residue succinyltransferase] S-succinyldihydrolipoyllysine + CO2 (R01700, EC 1.2.4.2). Catalysed by 2-oxoglutarate dehydrogenase E1 component: Nc73EF.
5. [Dihydrolipoyllysine-residue succinyltransferase] S-succinyldihydrolipoyllysine => Succinyl-CoA + Enzyme N6-(dihydrolipoyl)lysine. Succinyl-CoA + Enzyme N6-(dihydrolipoyl)lysine <=> CoA + [Dihydrolipoyllysine-residue succinyltransferase] S-succinyldihydrolipoyllysine (R02570, EC 2.3.1.61). Catalysed by 2-oxoglutarate dehydrogenase E2 component (dihydrolipoamide succinyltransferase): 106787931.
6. Enzyme N6-(dihydrolipoyl)lysine <=> Enzyme N6-(lipoyl)lysine. Enzyme N6-(dihydrolipoyl)lysine + NAD+ <=> Enzyme N6-(lipoyl)lysine + NADH + H+ (R07618, EC 1.8.1.4). Catalysed by dihydrolipoyl dehydrogenase: 106786681.
7. Succinyl-CoA <=> Succinate. GTP + Succinate + CoA <=> GDP + Orthophosphate + Succinyl-CoA (R00432, EC 6.2.1.4). Catalysed by succinyl-CoA synthetase alpha subunit: Scsalpha1 (106786365); succinyl-CoA synthetase beta subunit: ScsbetaA (106785934), ScsbetaA (106788935). Alternatively: ITP + Succinate + CoA <=> IDP + Orthophosphate + Succinyl-CoA (R00727, EC 6.2.1.4). Catalysed by succinyl-CoA synthetase alpha subunit: Scsalpha1; succinyl-CoA synthetase beta subunit: ScsbetaA.
8. Succinate <=> Fumarate. Quinone + Succinate <=> Hydroquinone + Fumarate (R02164, EC 1.3.5.1). Catalysed by succinate dehydrogenase (ubiquinone) flavoprotein subunit: 106791181, SdhA (106791198); succinate dehydrogenase (ubiquinone) iron-sulfur subunit: SdhB (106793088), 106793398; succinate dehydrogenase (ubiquinone) cytochrome b560 subunit: 106784771; succinate dehydrogenase (ubiquinone) membrane anchor subunit: SdhD (106786811).
9. Fumarate <=> (S)-Malate. (S)-Malate <=> Fumarate + H2O (R01082, EC 4.2.1.2). Catalysed by fumarate hydratase, class II: 106784098.
10. (S)-Malate <=> Oxaloacetate. (S)-Malate + NAD+ <=> Oxaloacetate + NADH + H+ (R00342, EC 1.1.1.37). Catalysed by malate dehydrogenase: Mdh1 (106788153); malate dehydrogenase: 106783717, 106785501, Mdh2 (106787964), 106793632.

[Reaction sequence 6]
1. beta-D-Glucose 6-phosphate <=> D-Glucono-1,5-lactone 6-phosphate. beta-D-Glucose 6-phosphate + NADP+ <=> D-Glucono-1,5-lactone 6-phosphate + NADPH + H+ (R02736, EC 1.1.1.363, 1.1.1.49). Catalysed by glucose-6-phosphate 1-dehydrogenase: Zw (106785976). Alternatively: beta-D-Glucose 6-phosphate + NAD+ <=> D-Glucono-1,5-lactone 6-phosphate + NADH + H+ (R10907, EC 1.1.1.363). Catalysed by glucose-6-phosphate 1-dehydrogenase: Zw.
2. D-Glucono-1,5-lactone 6-phosphate <=> 6-Phospho-D-gluconate. D-Glucono-1,5-lactone 6-phosphate + H2O <=> 6-Phospho-D-gluconate (R02035, EC 3.1.1.31). Catalysed by 6-phosphogluconolactonase: Pgls (106786524).

The pathway described above: Metabolic pathways - Polistes canadensis
KEGG pathway pcf01100
Class: Pathway map
